ubiquinol-8 biosynthesis (eukaryotic) in Clostridium sp. CAG:914
Subsystem of 1262846.0 (lanl/friendlyNets), a genome-scale metabolic model of Clostridium sp. CAG:914. It holds 3 reactions.
The model file names no subsystems; reactions are grouped by the subsystem or pathway that their identifiers have in BiGG, VMH, KEGG or MetaCyc, so a group may be only a fragment of its pathway.

reaction | equation | compartment | EC | gene rule | PMID
rxn25474_c0: RXN-9277 | NADPH + O2 + H+ + 3-Octaprenyl-4-hydroxybenzoate -> 3,4-dihydroxy-5-all-trans-octaprenylbenzoate + H2O + NADP | cytosol | 1.14.13.- | - | -
rxn22114_c0: 3-octaprenyl-4,5-dihydroxybenzoate methyltransferase | S-Adenosyl-L-methionine + 3,4-dihydroxy-5-all-trans-octaprenylbenzoate -> S-Adenosyl-homocysteine + H+ + 3-(3,7,11,15,19,23-octamethyltetracosa-2,6,10,14,18,22-hexaenyl) -4-hydroxy-5-methoxy-benzoic acid | cytosol | 2.1.1.114 | - | -
rxn25479_c0: RXN-9283 | 3-(3,7,11,15,19,23-octamethyltetracosa-2,6,10,14,18,22-hexaenyl) -4-hydroxy-5-methoxy-benzoic acid + H+ -> CO2 + 2-Octaprenyl-6-methoxyphenol | cytosol | 4.1.1.- | - | -